One subsystem of EMBL GEMs Clostridium polynesiense MS1, a genome-scale metabolic model of Clostridium polynesiense MS1: 6 reactions and 9 genes.
The model file names no subsystems; reactions are grouped by the subsystem or pathway that their identifiers have in BiGG, VMH, KEGG or MetaCyc, so a group may be only a fragment of its pathway.

reaction | equation | compartment | EC | gene rule | PMID
Alanine racemase | L-Alanine <=> D-Alanine | cytosol | 5.1.1.1 | WP_040212841.1 or WP_040213307.1 | -
L-alanine transaminase | 2-Oxoglutarate + L-Alanine <=> L-Glutamate + Pyruvate | cytosol | 2.6.1.2 | WP_040211788.1 or WP_040212023.1 | -
Aspartate transaminase | 2-Oxoglutarate + L-Aspartate <=> L-Glutamate + Oxaloacetate | cytosol | 2.6.1.1 | WP_040211767.1 or WP_040211788.1 or WP_040213241.1 | -
L-asparaginase | L-Asparagine + H2O => L-Aspartate + Ammonium | cytosol | 3.5.1.38 | WP_040211625.1 | -
Asparagine synthetase | L-Aspartate + ATP + Ammonium => AMP + L-Asparagine + H+ + Diphosphate | cytosol | 6.3.1.1 | WP_040214377.1 | -
L-aspartase | L-Aspartate => Fumarate + Ammonium | cytosol | 4.3.1.1 | WP_040210431.1 | -

Genes: WP_040212841.1, WP_040213307.1, WP_040211788.1, WP_040212023.1, WP_040211625.1, WP_040214377.1, WP_040210431.1, WP_040211767.1, WP_040213241.1

Subsystem: Alanine and Aspartate Metabolism